Pinene, camphor and geraniol degradation - Priestia megaterium DSM 319
KEGG pathway bmd00907
Organism: Priestia megaterium DSM 319 (Prokaryotes > Bacteria > Bacilli > Priestia)
Genes are placed on KEGG's reference pathway by orthology. The organism may not use every step.
Class: Metabolism > Metabolism of terpenoids and polyketides

[Reactions]
  3-Hydroxy-3-(4-methylpent-3-en-1-yl)glutaryl-CoA => 7-Methyl-3-oxo-6-octenoyl-CoA. 3-Hydroxy-3-(4-methylpent-3-en-1-yl)glutaryl-CoA <=> 7-Methyl-3-oxo-6-octenoyl-CoA + Acetate (R08090, EC 4.1.3.4). Catalysed by hydroxymethylglutaryl-CoA lyase: BMD_0978, BMD_4394.
  7-Methyl-3-oxo-6-octenoyl-CoA => 5-Methylhex-4-enoyl-CoA. 7-Methyl-3-oxo-6-octenoyl-CoA + CoA <=> 5-Methylhex-4-enoyl-CoA + Acetyl-CoA (R08091, EC 2.3.1.16). Catalysed by acetyl-CoA acyltransferase: fadA (BMD_4991).
  5-Methyl-3-oxo-4-hexenoyl-CoA => 3-Methylcrotonyl-CoA. 5-Methyl-3-oxo-4-hexenoyl-CoA + CoA <=> 3-Methylcrotonyl-CoA + Acetyl-CoA (R08095, EC 2.3.1.16). Catalysed by acetyl-CoA acyltransferase: fadA.
